Metabolite Repair in an organism or community that the file does not name
Subsystem of SRR9222181.asm1 (Gibbons-Lab/2021_microbiome_course_data), a genome-scale metabolic model of an organism or community that the file does not name. It holds 8 reactions and 2 genes.
The model file names no subsystems; reactions are grouped by the subsystem or pathway that their identifiers have in BiGG, VMH, KEGG or MetaCyc, so a group may be only a fragment of its pathway.

reaction | equation | compartment | EC | gene rule | PMID
NADH hydratase | H2O + NADH -> (R)-NADHX | cytosol | - | k141_278_55 (can also be spontaneous) | -
NADHX epimerase | Adenosine 5'-(3-{5-[(2S)-5-carbamoyl-2-hydroxy-3,4-dihydropyridin-1-yl]-5-deoxy-?-D-ribofuranosyl} dihydrogen diphosphate) <-> (R)-NADHX | cytosol | - | k141_437_3 | -
NADH hydratase | H2O + NADH -> Adenosine 5'-(3-{5-[(2S)-5-carbamoyl-2-hydroxy-3,4-dihydropyridin-1-yl]-5-deoxy-?-D-ribofuranosyl} dihydrogen diphosphate) | cytosol | - | k141_278_55 (can also be spontaneous) | -
NADHX dehydratase | ADP + Adenosine 5'-(3-{5-[(2S)-5-carbamoyl-2-hydroxy-3,4-dihydropyridin-1-yl]-5-deoxy-?-D-ribofuranosyl} dihydrogen diphosphate) -> AMP + H+ + NADH + Phosphate | cytosol | - | k141_437_3 | -
NADPH hydratase | H2O + NADPH -> (R)-NADPHX | cytosol | - | k141_278_55 (can also be spontaneous) | -
NADPHX epimerase | (R)-NADPHX <-> (S)-NADPHX | cytosol | - | k141_437_3 | -
NADPHX dehydratase | ADP + (S)-NADPHX -> AMP + H+ + NADPH + Phosphate | cytosol | - | k141_437_3 | -
NADPH hydratase | H2O + NADPH -> (S)-NADPHX | cytosol | - | k141_278_55 (can also be spontaneous) | -

Genes: k141_278_55, k141_437_3